Fatty acid metabolism - Sulfurimonas lithotrophica
KEGG pathway sulg01212
Organism: Sulfurimonas lithotrophica (Prokaryotes > Bacteria > Campylobacterota > Sulfurimonas)
The steps and any description are KEGG's general ones. This genome's genes are matched to them by orthology.
Class: Pathway map

Fatty acid biosynthesis, elongation (module M00083, complete in this genome)
1) Acetyl-[acyl-carrier protein] + Malonyl-[acyl-carrier protein] => Acetoacetyl-[acp]. Acetyl-[acyl-carrier protein] + Malonyl-[acyl-carrier protein] <=> Acetoacetyl-[acp] + CO2 + Acyl-carrier protein (R04355, EC 2.3.1.179, 2.3.1.41). Catalysed by 3-oxoacyl-[acyl-carrier-protein] synthase I: FJR48_10825, FJR48_10835; 3-oxoacyl-[acyl-carrier-protein] synthase II: FJR48_08715, FJR48_10855.
2) Acetoacetyl-[acp] => (3R)-3-Hydroxybutanoyl-[acyl-carrier protein]. (3R)-3-Hydroxybutanoyl-[acyl-carrier protein] + NADP+ <=> Acetoacetyl-[acp] + NADPH + H+ (R04533, EC 1.1.1.100). Catalysed by 3-oxoacyl-[acyl-carrier protein] reductase: fabG (FJR48_08725), FJR48_10655, FJR48_10850.
3) (3R)-3-Hydroxybutanoyl-[acyl-carrier protein] => But-2-enoyl-[acyl-carrier protein]. (3R)-3-Hydroxybutanoyl-[acyl-carrier protein] <=> But-2-enoyl-[acyl-carrier protein] + H2O (R04428, EC 4.2.1.59). Catalysed by 3-hydroxyacyl-[acyl-carrier-protein] dehydratase: fabZ (FJR48_03930), FJR48_10770.
4) But-2-enoyl-[acyl-carrier protein] => Butyryl-[acp]. Butyryl-[acp] + NAD+ <=> But-2-enoyl-[acyl-carrier protein] + NADH + H+ (R04429, EC 1.3.1.9). Catalysed by enoyl-[acyl-carrier protein] reductase I: fabI (FJR48_09615). Alternatively: Butyryl-[acp] + NADP+ <=> But-2-enoyl-[acyl-carrier protein] + NADPH + H+ (R04430, EC 1.3.1.10). Catalysed by enoyl-[acyl-carrier protein] reductase I: fabI.
5) Butyryl-[acp] + Malonyl-[acyl-carrier protein] => 3-Oxohexanoyl-[acp]. Butyryl-[acp] + Malonyl-[acyl-carrier protein] <=> 3-Oxohexanoyl-[acp] + CO2 + Acyl-carrier protein (R04952, EC 2.3.1.179, 2.3.1.41). Catalysed by 3-oxoacyl-[acyl-carrier-protein] synthase I: FJR48_10825, FJR48_10835; 3-oxoacyl-[acyl-carrier-protein] synthase II: FJR48_08715, FJR48_10855.
6) 3-Oxohexanoyl-[acp] => (3R)-3-Hydroxyhexanoyl-[acyl-carrier protein]. (3R)-3-Hydroxyhexanoyl-[acyl-carrier protein] + NADP+ <=> 3-Oxohexanoyl-[acp] + NADPH + H+ (R04953, EC 1.1.1.100). Catalysed by 3-oxoacyl-[acyl-carrier protein] reductase: fabG, FJR48_10655, FJR48_10850.
7) (3R)-3-Hydroxyhexanoyl-[acyl-carrier protein] => trans-Hex-2-enoyl-[acp]. (3R)-3-Hydroxyhexanoyl-[acyl-carrier protein] <=> trans-Hex-2-enoyl-[acp] + H2O (R04954, EC 4.2.1.59). Catalysed by 3-hydroxyacyl-[acyl-carrier-protein] dehydratase: fabZ, FJR48_10770.
8) trans-Hex-2-enoyl-[acp] => Hexanoyl-[acp]. Hexanoyl-[acp] + NAD+ <=> trans-Hex-2-enoyl-[acp] + NADH + H+ (R04955, EC 1.3.1.9). Catalysed by enoyl-[acyl-carrier protein] reductase I: fabI. Alternatively: Hexanoyl-[acp] + NADP+ <=> trans-Hex-2-enoyl-[acp] + NADPH + H+ (R04956, EC 1.3.1.10). Catalysed by enoyl-[acyl-carrier protein] reductase I: fabI.
9) Hexanoyl-[acp] + Malonyl-[acyl-carrier protein] => 3-Oxooctanoyl-[acp]. Hexanoyl-[acp] + Malonyl-[acyl-carrier protein] <=> 3-Oxooctanoyl-[acp] + CO2 + Acyl-carrier protein (R04957, EC 2.3.1.179, 2.3.1.41). Catalysed by 3-oxoacyl-[acyl-carrier-protein] synthase I: FJR48_10825, FJR48_10835; 3-oxoacyl-[acyl-carrier-protein] synthase II: FJR48_08715, FJR48_10855.
10) 3-Oxooctanoyl-[acp] => (3R)-3-Hydroxyoctanoyl-[acyl-carrier protein]. (3R)-3-Hydroxyoctanoyl-[acyl-carrier protein] + NADP+ <=> 3-Oxooctanoyl-[acp] + NADPH + H+ (R04536, EC 1.1.1.100). Catalysed by 3-oxoacyl-[acyl-carrier protein] reductase: fabG, FJR48_10655, FJR48_10850.
11) (3R)-3-Hydroxyoctanoyl-[acyl-carrier protein] => trans-Oct-2-enoyl-[acp]. (3R)-3-Hydroxyoctanoyl-[acyl-carrier protein] <=> trans-Oct-2-enoyl-[acp] + H2O (R04537, EC 4.2.1.59). Catalysed by 3-hydroxyacyl-[acyl-carrier-protein] dehydratase: fabZ, FJR48_10770.
12) trans-Oct-2-enoyl-[acp] => Octanoyl-[acp]. Octanoyl-[acp] + NAD+ <=> trans-Oct-2-enoyl-[acp] + NADH + H+ (R04958, EC 1.3.1.9). Catalysed by enoyl-[acyl-carrier protein] reductase I: fabI. Alternatively: Octanoyl-[acp] + NADP+ <=> trans-Oct-2-enoyl-[acp] + NADPH + H+ (R04959, EC 1.3.1.10). Catalysed by enoyl-[acyl-carrier protein] reductase I: fabI.
13) Octanoyl-[acp] + Malonyl-[acyl-carrier protein] => 3-Oxodecanoyl-[acp]. Octanoyl-[acp] + Malonyl-[acyl-carrier protein] <=> 3-Oxodecanoyl-[acp] + CO2 + Acyl-carrier protein (R04960, EC 2.3.1.179, 2.3.1.41). Catalysed by 3-oxoacyl-[acyl-carrier-protein] synthase I: FJR48_10825, FJR48_10835; 3-oxoacyl-[acyl-carrier-protein] synthase II: FJR48_08715, FJR48_10855.
14) 3-Oxodecanoyl-[acp] => (3R)-3-Hydroxydecanoyl-[acyl-carrier protein]. (3R)-3-Hydroxydecanoyl-[acyl-carrier protein] + NADP+ <=> 3-Oxodecanoyl-[acp] + NADPH (R04534, EC 1.1.1.100). Catalysed by 3-oxoacyl-[acyl-carrier protein] reductase: fabG, FJR48_10655, FJR48_10850.
15) (3R)-3-Hydroxydecanoyl-[acyl-carrier protein] => trans-Dec-2-enoyl-[acp]. (3R)-3-Hydroxydecanoyl-[acyl-carrier protein] <=> trans-Dec-2-enoyl-[acp] + H2O (R04535, EC 4.2.1.59). Catalysed by 3-hydroxyacyl-[acyl-carrier-protein] dehydratase: fabZ, FJR48_10770.
16) trans-Dec-2-enoyl-[acp] => Decanoyl-[acp]. Decanoyl-[acp] + NAD+ <=> trans-Dec-2-enoyl-[acp] + NADH + H+ (R04961, EC 1.3.1.9). Catalysed by enoyl-[acyl-carrier protein] reductase I: fabI. Alternatively: Decanoyl-[acp] + NADP+ <=> trans-Dec-2-enoyl-[acp] + NADPH + H+ (R04962, EC 1.3.1.10). Catalysed by enoyl-[acyl-carrier protein] reductase I: fabI.
17) Decanoyl-[acp] + Malonyl-[acyl-carrier protein] => 3-Oxododecanoyl-[acp]. Decanoyl-[acp] + Malonyl-[acyl-carrier protein] <=> 3-Oxododecanoyl-[acp] + CO2 + Acyl-carrier protein (R04963, EC 2.3.1.179, 2.3.1.41). Catalysed by 3-oxoacyl-[acyl-carrier-protein] synthase I: FJR48_10825, FJR48_10835; 3-oxoacyl-[acyl-carrier-protein] synthase II: FJR48_08715, FJR48_10855.
18) 3-Oxododecanoyl-[acp] => (3R)-3-Hydroxydodecanoyl-[acyl-carrier protein]. (3R)-3-Hydroxydodecanoyl-[acyl-carrier protein] + NADP+ <=> 3-Oxododecanoyl-[acp] + NADPH + H+ (R04964, EC 1.1.1.100). Catalysed by 3-oxoacyl-[acyl-carrier protein] reductase: fabG, FJR48_10655, FJR48_10850.
19) (3R)-3-Hydroxydodecanoyl-[acyl-carrier protein] => trans-Dodec-2-enoyl-[acp]. (3R)-3-Hydroxydodecanoyl-[acyl-carrier protein] <=> trans-Dodec-2-enoyl-[acp] + H2O (R04965, EC 4.2.1.59). Catalysed by 3-hydroxyacyl-[acyl-carrier-protein] dehydratase: fabZ, FJR48_10770.
20) trans-Dodec-2-enoyl-[acp] => Dodecanoyl-[acyl-carrier protein]. Dodecanoyl-[acyl-carrier protein] + NAD+ <=> trans-Dodec-2-enoyl-[acp] + NADH + H+ (R04724, EC 1.3.1.9). Catalysed by enoyl-[acyl-carrier protein] reductase I: fabI. Alternatively: Dodecanoyl-[acyl-carrier protein] + NADP+ <=> trans-Dodec-2-enoyl-[acp] + NADPH + H+ (R04725, EC 1.3.1.10). Catalysed by enoyl-[acyl-carrier protein] reductase I: fabI.
21) Dodecanoyl-[acyl-carrier protein] + Malonyl-[acyl-carrier protein] => 3-Oxotetradecanoyl-[acp]. Dodecanoyl-[acyl-carrier protein] + Malonyl-[acyl-carrier protein] <=> 3-Oxotetradecanoyl-[acp] + CO2 + Acyl-carrier protein (R04726, EC 2.3.1.179, 2.3.1.41). Catalysed by 3-oxoacyl-[acyl-carrier-protein] synthase I: FJR48_10825, FJR48_10835; 3-oxoacyl-[acyl-carrier-protein] synthase II: FJR48_08715, FJR48_10855.
22) 3-Oxotetradecanoyl-[acp] => (3R)-3-Hydroxytetradecanoyl-[acyl-carrier protein]. (3R)-3-Hydroxytetradecanoyl-[acyl-carrier protein] + NADP+ <=> 3-Oxotetradecanoyl-[acp] + NADPH + H+ (R04566, EC 1.1.1.100). Catalysed by 3-oxoacyl-[acyl-carrier protein] reductase: fabG, FJR48_10655, FJR48_10850.
23) (3R)-3-Hydroxytetradecanoyl-[acyl-carrier protein] => trans-Tetradec-2-enoyl-[acp]. (3R)-3-Hydroxytetradecanoyl-[acyl-carrier protein] <=> trans-Tetradec-2-enoyl-[acp] + H2O (R04568, EC 4.2.1.59). Catalysed by 3-hydroxyacyl-[acyl-carrier-protein] dehydratase: fabZ, FJR48_10770.
24) trans-Tetradec-2-enoyl-[acp] => Tetradecanoyl-[acp]. Tetradecanoyl-[acp] + NAD+ <=> trans-Tetradec-2-enoyl-[acp] + NADH + H+ (R04966, EC 1.3.1.9). Catalysed by enoyl-[acyl-carrier protein] reductase I: fabI. Alternatively: Tetradecanoyl-[acp] + NADP+ <=> trans-Tetradec-2-enoyl-[acp] + NADPH + H+ (R04967, EC 1.3.1.10). Catalysed by enoyl-[acyl-carrier protein] reductase I: fabI.
25) Tetradecanoyl-[acp] + Malonyl-[acyl-carrier protein] => 3-Oxohexadecanoyl-[acp]. Tetradecanoyl-[acp] + Malonyl-[acyl-carrier protein] <=> 3-Oxohexadecanoyl-[acp] + CO2 + Acyl-carrier protein (R04968, EC 2.3.1.179, 2.3.1.41). Catalysed by 3-oxoacyl-[acyl-carrier-protein] synthase I: FJR48_10825, FJR48_10835; 3-oxoacyl-[acyl-carrier-protein] synthase II: FJR48_08715, FJR48_10855.
26) 3-Oxohexadecanoyl-[acp] => (3R)-3-Hydroxypalmitoyl-[acyl-carrier protein]. (3R)-3-Hydroxypalmitoyl-[acyl-carrier protein] + NADP+ <=> 3-Oxohexadecanoyl-[acp] + NADPH + H+ (R04543, EC 1.1.1.100). Catalysed by 3-oxoacyl-[acyl-carrier protein] reductase: fabG, FJR48_10655, FJR48_10850.
27) (3R)-3-Hydroxypalmitoyl-[acyl-carrier protein] => trans-Hexadec-2-enoyl-[acp]. (3R)-3-Hydroxypalmitoyl-[acyl-carrier protein] <=> trans-Hexadec-2-enoyl-[acp] + H2O (R04544, EC 4.2.1.59). Catalysed by 3-hydroxyacyl-[acyl-carrier-protein] dehydratase: fabZ, FJR48_10770.
28) trans-Hexadec-2-enoyl-[acp] => Hexadecanoyl-[acp]. Hexadecanoyl-[acp] + NAD+ <=> trans-Hexadec-2-enoyl-[acp] + NADH + H+ (R04969, EC 1.3.1.9). Catalysed by enoyl-[acyl-carrier protein] reductase I: fabI. Alternatively: Hexadecanoyl-[acp] + NADP+ <=> trans-Hexadec-2-enoyl-[acp] + NADPH + H+ (R04970, EC 1.3.1.10). Catalysed by enoyl-[acyl-carrier protein] reductase I: fabI.

Fatty acid biosynthesis, initiation (module M00082, partly present)
1) Acetyl-CoA => Malonyl-CoA. ATP + Acetyl-CoA + HCO3- <=> ADP + Orthophosphate + Malonyl-CoA (R00742, EC 6.4.1.2). Catalysed by acetyl-CoA carboxylase carboxyl transferase subunit alpha: FJR48_08710; acetyl-CoA carboxylase carboxyl transferase subunit beta: FJR48_06340.
2) Malonyl-CoA => Malonyl-[acyl-carrier protein]. Malonyl-CoA + Acyl-carrier protein <=> CoA + Malonyl-[acyl-carrier protein] (R01626, EC 2.3.1.39). Catalysed by [acyl-carrier-protein] S-malonyltransferase: fabD (FJR48_04410).
3) From the substrate of step 1: Acetyl-CoA => Acetyl-[acyl-carrier protein]. Reaction R01624. No gene is listed for this step.
4) Acetyl-[acyl-carrier protein] + Malonyl-[acyl-carrier protein] => Acetoacetyl-[acp]. Reaction R04355 (FJR48_10825, FJR48_10835, FJR48_08715, FJR48_10855), as in step 1 of module M00083.
Alternative to steps 3-4: Acetyl-CoA + Malonyl-[acyl-carrier protein] => Acetoacetyl-[acp]. Acetyl-CoA + Malonyl-[acyl-carrier protein] <=> Acetoacetyl-[acp] + CoA + CO2 (R10707, EC 2.3.1.180). Catalysed by 3-oxoacyl-[acyl-carrier-protein] synthase III: FJR48_09925, FJR48_10795.

Further reactions
Hexadecanoic acid => Palmitoyl-CoA. ATP + Hexadecanoic acid + CoA <=> AMP + Palmitoyl-CoA + Diphosphate (R01280, EC 6.2.1.3). Catalysed by long-chain-fatty-acid---CoA ligase: FJR48_06250.
Hexadecanoyl-[acp] => 3-Oxostearoyl-[acp]. Hexadecanoyl-[acp] + Malonyl-[acyl-carrier protein] <=> 3-Oxostearoyl-[acp] + Acyl-carrier protein + CO2 (R07762, EC 2.3.1.179, 2.3.1.41). Catalysed by 3-oxoacyl-[acyl-carrier-protein] synthase I: FJR48_10825, FJR48_10835; 3-oxoacyl-[acyl-carrier-protein] synthase II: FJR48_08715, FJR48_10855.
3-Oxostearoyl-[acp] => (3R)-3-Hydroxyoctadecanoyl-[acyl-carrier protein]. 3-Oxostearoyl-[acp] + NADPH + H+ <=> (3R)-3-Hydroxyoctadecanoyl-[acyl-carrier protein] + NADP+ (R07763, EC 1.1.1.100). Catalysed by 3-oxoacyl-[acyl-carrier protein] reductase: fabG, FJR48_10655, FJR48_10850.
(3R)-3-Hydroxyoctadecanoyl-[acyl-carrier protein] => (2E)-Octadecenoyl-[acp]. (3R)-3-Hydroxyoctadecanoyl-[acyl-carrier protein] <=> (2E)-Octadecenoyl-[acp] + H2O (R07764, EC 2.3.1.-, 4.2.1.-). Catalysed by 3-hydroxyacyl-[acyl-carrier-protein] dehydratase: fabZ, FJR48_10770.
(2E)-Octadecenoyl-[acp] => Octadecanoyl-[acyl-carrier protein]. (2E)-Octadecenoyl-[acp] + NADH + H+ <=> Octadecanoyl-[acyl-carrier protein] + NAD+ (R07765, EC 1.3.1.9). Catalysed by enoyl-[acyl-carrier protein] reductase I: fabI.

Modules complete in this genome
beta-Oxidation, acyl-CoA synthesis (M00086)
Fatty acid biosynthesis, elongation (M00083)
